De Novo Triacylglycerol Biosynthesis TG(22:0/a-13:0/15:0) (SMP0036338, PW037240)

Organism: Homo sapiens
Category: Metabolic

Description:
A triglyceride (TG, triacylglycerol, TAG, or triacylglyceride) is an ester derived from glycerol and three fatty acids. Triglycerides are the main constituents of body fat in humans and other animals, as well as vegetable fat. They are also present in the blood to enable the bidirectional transference of adipose fat and blood glucose from the liver, and are a major component of human skin oils. (Wikipedia) De novo biosynthesis of triglycerides is also known as the phosphatidic acid pathway, and it is mainly associated with the liver and adipose tissue. All membrane-localized enzymes are coloured dark green in the image. First, dihydroxyacetone phosphate (or glycerone phosphate) from glycolysis is used by the cytosolic enzyme glycerol-3-phosphate dehydrogenase [NAD(+)] to synthesize sn-glycerol 3-phosphate. Second, the mitochondrial outer membrane enzyme glycerol-3-phosphate acyltransferase esterifies an acyl-group to the sn-1 position of sn-glycerol 3-phosphate to form 1-acyl-sn-glycerol 3-phosphate (lysophosphatidic acid or LPA). The next three steps are localized to the endoplasmic reticulum membrane. The enzyme 1-acyl-sn-glycerol-3-phosphate acyltransferase converts LPA into phosphatidic acid (1,2-diacyl-sn-glycerol 3-phosphate) by esterifying an acyl-group to the sn-2 position of the glycerol backbone. Next, magnesium-dependent phosphatidate phosphatase catalyzes the conversion of phosphatidic acid into diacylglycerol. Last, the enzyme diacylglycerol O-acyltransferase synthesizes triacylglycerol from diacylglycerol and a fatty acyl-CoA.

Reactions:
1. NADH + Dihydroxyacetone phosphate + Hydrogen Ion => NAD + Glycerol 3-phosphate; catalysed by Glycerol-3-phosphate dehydrogenase [NAD(+)], cytoplasmic (GPD1)
2. Docosanoyl-CoA + Glycerol 3-phosphate => Coenzyme A + LPA(22:0/0:0); catalysed by Glycerol-3-phosphate acyltransferase 1, mitochondrial (GPAM)
3. Anteisotridecanoyl-CoA + LPA(22:0/0:0) => Coenzyme A + PA(22:0/a-13:0); catalysed by 1-acyl-sn-glycerol-3-phosphate acyltransferase alpha (AGPAT1)
4. PA(22:0/a-13:0) + Water => Phosphate + DG(22:0/a-13:0/0:0); catalysed by Phosphatidate phosphatase LPIN1 (LPIN1)
5. Pentadecanoyl-CoA + DG(22:0/a-13:0/0:0) => Coenzyme A + TG(22:0/a-13:0/15:0); catalysed by Diacylglycerol O-acyltransferase 1 (DGAT1)

Linked pathways:
Glycolysis via Dihydroxyacetone phosphate

Proteins:
Glycerol-3-phosphate acyltransferase 1, mitochondrial (GPAM, Q9HCL2); Glycerol-3-phosphate dehydrogenase [NAD(+)], cytoplasmic (GPD1, P21695); 1-acyl-sn-glycerol-3-phosphate acyltransferase alpha (AGPAT1, Q99943); Diacylglycerol O-acyltransferase 1 (DGAT1, O75907); Phosphatidate phosphatase LPIN1 (LPIN1, Q14693)

Metabolites:
Anteisotridecanoyl-CoA; Coenzyme A; DG(22:0/a-13:0/0:0); Dihydroxyacetone phosphate; Docosanoyl-CoA; Glycerol 3-phosphate; Hydrogen Ion; LPA(22:0/0:0); NAD; NADH; PA(22:0/a-13:0); Pentadecanoyl-CoA; Phosphate; TG(22:0/a-13:0/15:0); Water

References:
PMID 18238778, PMID 21873652, PMID 16214399, PMID 8944226, PMID 24549054, PMID 7772607, PMID 14702039, PMID 17974005